SRR9274942.asm1 (Gibbons-Lab/2021_microbiome_course_data): Anaplerotic Reactions
Organism: an organism or community that the file does not name
4 reactions and 4 genes.
The model file names no subsystems; reactions are grouped by the subsystem or pathway that their identifiers have in BiGG, VMH, KEGG or MetaCyc, so a group may be only a fragment of its pathway.

- L-Malate + Nicotinamide adenine dinucleotide phosphate → CO2 + Nicotinamide adenine dinucleotide phosphate - reduced + Pyruvate in the cytosol. Malic enzyme (NADP) (EC 1.1.1.40), encoded by k141_37_195. Rhea 18253, 18254; KEGG R00216; MetaNetX MNXR101443.
- H2O + Diphosphate → H+ + 2 Phosphate in the cytosol. Inorganic diphosphatase (EC 3.6.1.1), encoded by k141_18_59 or k141_37_290. Rhea 24576, 24577; KEGG R00004; MetaNetX MNXR100808.
- H2O + Inorganic triphosphate → H+ + Phosphate + Diphosphate in the cytosol. Inorganic triphosphatase (EC 3.6.1.25), encoded by k141_37_290. Rhea 14157, 14158; KEGG R00138; MetaNetX MNXR103069.
- CO2 + H2O + Phosphoenolpyruvate → H+ + Oxaloacetate + Phosphate in the cytosol. Phosphoenolpyruvate carboxylase (EC 4.1.1.31), encoded by k141_31_33. Rhea 23072, 23073; KEGG R00345; MetaNetX MNXR103096.

Genes: k141_37_195, k141_18_59, k141_37_290, k141_31_33